A KEGG organism pathway
Organism: Edwardsiella sp. EA181011 (Prokaryotes > Bacteria > Enterobacteria > Edwardsiella)
The steps and any description are KEGG's general ones. This genome's genes are matched to them by orthology.
Only part of this genome's gene assignments is listed here.

Reaction sequence 1:
(1) 3,4-Dihydroxyphenylacetate => 2-Hydroxy-5-carboxymethylmuconate semialdehyde. 3,4-Dihydroxyphenylacetate + Oxygen <=> 2-Hydroxy-5-carboxymethylmuconate semialdehyde (R03303, EC 1.13.11.15). Catalysed by 3,4-dihydroxyphenylacetate 2,3-dioxygenase: QY76_13785.
(2) 2-Hydroxy-5-carboxymethylmuconate semialdehyde => 5-Carboxymethyl-2-hydroxymuconate. 2-Hydroxy-5-carboxymethylmuconate semialdehyde + NAD+ + H2O <=> 5-Carboxymethyl-2-hydroxymuconate + NADH + H+ (R04418, EC 1.2.1.60). Catalysed by 5-carboxymethyl-2-hydroxymuconic-semialdehyde dehydrogenase: QY76_13790.
(3) 5-Carboxymethyl-2-hydroxymuconate <=> 5-Carboxy-2-oxohept-3-enedioate (R04379, EC 5.3.3.10). Catalysed by 5-carboxymethyl-2-hydroxymuconate isomerase: QY76_13780.
(4) 5-Carboxy-2-oxohept-3-enedioate => 2-Hydroxyhepta-2,4-dienedioate. 5-Carboxy-2-oxohept-3-enedioate <=> 2-Hydroxyhepta-2,4-dienedioate + CO2 (R04380, EC 4.1.1.68). Catalysed by 5-oxopent-3-ene-1,2,5-tricarboxylate decarboxylase / 2-hydroxyhepta-2,4-diene-1,7-dioate isomerase: QY76_13795, QY76_13800.
(5) 2-Hydroxyhepta-2,4-dienedioate => 2-Oxohept-3-enedioate. 2-Oxohept-3-enedioate <=> 2-Hydroxyhepta-2,4-dienedioate (R04134, EC 5.3.3.-). Catalysed by 5-oxopent-3-ene-1,2,5-tricarboxylate decarboxylase / 2-hydroxyhepta-2,4-diene-1,7-dioate isomerase: QY76_13795, QY76_13800.

Further reactions:
- Acetaldehyde => Acetyl-CoA. Acetaldehyde + CoA + NAD+ <=> Acetyl-CoA + NADH + H+ (R00228, EC 1.2.1.10). Catalysed by acetaldehyde dehydrogenase / alcohol dehydrogenase: QY76_12395.
- Phenol => 4-Hydroxybenzoate. 4-Hydroxybenzoate <=> Phenol + CO2 (R01238, EC 4.1.1.61). Catalysed by flavin prenyltransferase: QY76_08320.
- 1-Hydroxymethylnaphthalene => 1-Naphthaldehyde. 1-Hydroxymethylnaphthalene + NAD+ <=> 1-Naphthaldehyde + NADH + H+ (R06917, EC 1.1.1.1). Catalysed by acetaldehyde dehydrogenase / alcohol dehydrogenase: QY76_12395; alcohol dehydrogenase: QY76_16480.
- (2-Naphthyl)methanol => 2-Naphthaldehyde. (2-Naphthyl)methanol + NAD+ <=> 2-Naphthaldehyde + NADH + H+ (R06927, EC 1.1.1.1). Catalysed by acetaldehyde dehydrogenase / alcohol dehydrogenase: QY76_12395; alcohol dehydrogenase: QY76_16480.

Name of this pathway: Degradation of aromatic compounds - Edwardsiella sp. EA181011
KEGG pathway edw01220
Class: Pathway map

Microorganisms are known to be capable of degrading diverse chemical substances including man-made chemicals in the environment that are mostly aromatic compounds. This diagram illustrates combination patterns of reaction modules for biodegradation of aromatic compounds, consisting of three main types of ring dihydroxylation modules, followed by meta- or ortho-cleavage modules, together with an optional preprocessing module for converting methyl group to carboxyl group on the aromatic ring.

Modules complete in this genome:
- Homoprotocatechuate degradation, homoprotocatechuate => 2-oxohept-3-enedioate (M00533)
